# Biosynthesis of cofactors - Aequorivita iocasae
KEGG pathway aic01240
Organism: Aequorivita iocasae (Prokaryotes > Bacteria > Bacteroidota > Aequorivita)
Derived from the reference map by orthology, which does not show that the pathway is active here.
Class: Pathway map

Heme biosynthesis, plants and bacteria, glutamate => heme (module M00121, complete in this genome):
(1) L-Glutamate => L-Glutamyl-tRNA(Glu). tRNA(Glu) + L-Glutamate + ATP <=> L-Glutamyl-tRNA(Glu) + Diphosphate + AMP (R05578, EC 6.1.1.17). Catalysed by glutamyl-tRNA synthetase: JK629_04970.
(2) L-Glutamyl-tRNA(Glu) => (S)-4-Amino-5-oxopentanoate. L-Glutamyl-tRNA(Glu) + NADPH + H+ <=> (S)-4-Amino-5-oxopentanoate + tRNA(Glu) + NADP+ (R04109, EC 1.2.1.70). Catalysed by glutamyl-tRNA reductase: hemA (JK629_04370).
(3) (S)-4-Amino-5-oxopentanoate => 5-Aminolevulinate. 5-Aminolevulinate <=> (S)-4-Amino-5-oxopentanoate (R02272, EC 5.4.3.8). Catalysed by glutamate-1-semialdehyde 2,1-aminomutase: hemL (JK629_02835).
(4) 5-Aminolevulinate => Porphobilinogen. 2 5-Aminolevulinate <=> Porphobilinogen + 2 H2O (R00036, EC 4.2.1.24). Catalysed by porphobilinogen synthase: hemB (JK629_04310).
(5) Porphobilinogen => Hydroxymethylbilane. 4 Porphobilinogen + H2O <=> Hydroxymethylbilane + 4 Ammonia (R00084, EC 2.5.1.61). Catalysed by hydroxymethylbilane synthase: hemC (JK629_04365).
(6) Hydroxymethylbilane => Uroporphyrinogen III. Hydroxymethylbilane <=> Uroporphyrinogen III + H2O (R03165, EC 4.2.1.75). Catalysed by uroporphyrinogen-III synthase: JK629_03425, JK629_04350.
(7) Uroporphyrinogen III => Coproporphyrinogen III. Uroporphyrinogen III <=> Coproporphyrinogen III + 4 CO2 (R03197, EC 4.1.1.37). Catalysed by uroporphyrinogen decarboxylase: hemE (JK629_04345).
(8) Coproporphyrinogen III => Protoporphyrinogen IX. Coproporphyrinogen III + Oxygen <=> Protoporphyrinogen IX + 2 CO2 + 2 H2O (R03220, EC 1.3.3.3). Catalysed by coproporphyrinogen III oxidase: hemF (JK629_04325). Alternatively: Coproporphyrinogen III + 2 S-Adenosyl-L-methionine <=> Protoporphyrinogen IX + 2 CO2 + 2 L-Methionine + 2 5'-Deoxyadenosine (R06895, EC 1.3.98.3). Catalysed by oxygen-independent coproporphyrinogen III oxidase: hemN (JK629_10900).
(9) Protoporphyrinogen IX => Protoporphyrin. Protoporphyrinogen IX + 3 Acceptor <=> Protoporphyrin + 3 Reduced acceptor (R12605, EC 1.3.99.-). Catalysed by protoporphyrinogen IX oxidase: JK629_04400.
(10) Protoporphyrin => Heme. Protoporphyrin + Fe2+ <=> Heme + 2 H+ (R00310, EC 4.98.1.1). Catalysed by protoporphyrin/coproporphyrin ferrochelatase: hemH (JK629_04385).

Pyrimidine ribonucleotide biosynthesis, UMP => UDP/UTP,CDP/CTP (module M00052, complete in this genome):
(1) UMP <=> UDP. ATP + UMP <=> ADP + UDP (R00158, EC 2.7.4.22). Catalysed by uridylate kinase: JK629_06130.
(2) UDP <=> UTP. ATP + UDP <=> ADP + UTP (R00156, EC 2.7.4.6). Catalysed by nucleoside-diphosphate kinase: JK629_15010.
(3) UTP => CTP. ATP + UTP + Ammonia <=> ADP + Orthophosphate + CTP (R00571, EC 6.3.4.2). Catalysed by CTP synthase: JK629_09815. Alternatively: ATP + UTP + L-Glutamine + H2O <=> ADP + Orthophosphate + CTP + L-Glutamate (R00573, EC 6.3.4.2). Catalysed by CTP synthase: JK629_09815.
(4) CTP <=> CDP. ATP + CDP <=> ADP + CTP (R00570, EC 2.7.4.6). Catalysed by nucleoside-diphosphate kinase: JK629_15010.

NAD biosynthesis, aspartate => quinolinate => NAD (module M00115, complete in this genome):
(1) L-Aspartate => Iminoaspartate. L-Aspartate + Oxygen <=> Iminoaspartate + Hydrogen peroxide (R00481, EC 1.4.3.16). Catalysed by L-aspartate oxidase: nadB (JK629_10795).
(2) Iminoaspartate => Quinolinate. Quinolinate + 2 H2O + Orthophosphate <=> Iminoaspartate + Glycerone phosphate (R04292, EC 2.5.1.72). Catalysed by quinolinate synthase: nadA (JK629_10790).
(3) Quinolinate => Nicotinate D-ribonucleotide. Nicotinate D-ribonucleotide + Diphosphate + CO2 <=> Quinolinate + 5-Phospho-alpha-D-ribose 1-diphosphate (R03348, EC 2.4.2.19). Catalysed by nicotinate-nucleotide pyrophosphorylase (carboxylating): nadC (JK629_14895).
(4) Nicotinate D-ribonucleotide => Deamino-NAD+. ATP + Nicotinate D-ribonucleotide <=> Diphosphate + Deamino-NAD+ (R03005, EC 2.7.7.18). Catalysed by nicotinate-nucleotide adenylyltransferase: JK629_05590.
(5) Deamino-NAD+ => NAD+. ATP + Deamino-NAD+ + Ammonia <=> AMP + Diphosphate + NAD+ (R00189, EC 6.3.1.5). Catalysed by NAD+ synthase: nadE (JK629_08425).

Coenzyme A biosynthesis, pantothenate => CoA (module M00120, complete in this genome):
(1) Pantothenate => D-4'-Phosphopantothenate. ATP + Pantothenate <=> ADP + D-4'-Phosphopantothenate (R03018, EC 2.7.1.33). Catalysed by type III pantothenate kinase: JK629_02280.
(2) D-4'-Phosphopantothenate => (R)-4'-Phosphopantothenoyl-L-cysteine. CTP + D-4'-Phosphopantothenate + L-Cysteine <=> CMP + Diphosphate + (R)-4'-Phosphopantothenoyl-L-cysteine (R04231, EC 6.3.2.5). Catalysed by phosphopantothenoylcysteine decarboxylase / phosphopantothenate---cysteine ligase: coaBC (JK629_15360).
(3) (R)-4'-Phosphopantothenoyl-L-cysteine => Pantetheine 4'-phosphate. (R)-4'-Phosphopantothenoyl-L-cysteine <=> Pantetheine 4'-phosphate + CO2 (R03269, EC 4.1.1.36). Catalysed by phosphopantothenoylcysteine decarboxylase / phosphopantothenate---cysteine ligase: coaBC.
(4) Pantetheine 4'-phosphate => Dephospho-CoA. ATP + Pantetheine 4'-phosphate <=> Diphosphate + Dephospho-CoA (R03035, EC 2.7.7.3). Catalysed by pantetheine-phosphate adenylyltransferase: coaD (JK629_01840).
(5) Dephospho-CoA => CoA. ATP + Dephospho-CoA <=> ADP + CoA (R00130, EC 2.7.1.24). Catalysed by dephospho-CoA kinase: JK629_15315.

Adenine ribonucleotide biosynthesis, IMP => ADP,ATP (module M00049, complete in this genome):
(1) IMP => N6-(1,2-Dicarboxyethyl)-AMP. GTP + IMP + L-Aspartate <=> GDP + Orthophosphate + N6-(1,2-Dicarboxyethyl)-AMP (R01135, EC 6.3.4.4). Catalysed by adenylosuccinate synthase: JK629_00235.
(2) N6-(1,2-Dicarboxyethyl)-AMP => AMP. N6-(1,2-Dicarboxyethyl)-AMP <=> Fumarate + AMP (R01083, EC 4.3.2.2). Catalysed by adenylosuccinate lyase: purB (JK629_14580).
(3) AMP => ADP. ATP + AMP <=> 2 ADP (R00127, EC 2.7.4.3). Catalysed by adenylate kinase: JK629_02445.
(4) ADP => ATP. ATP + NDP <=> ADP + Nucleoside triphosphate (R00331, EC 2.7.4.6). Catalysed by nucleoside-diphosphate kinase: JK629_15010.

C1-unit interconversion, prokaryotes (module M00140, complete in this genome):
(1) Tetrahydrofolate => 5,10-Methylenetetrahydrofolate. 5,10-Methylenetetrahydrofolate + Glycine + H2O <=> Tetrahydrofolate + L-Serine (R00945, EC 2.1.2.1). Catalysed by glycine hydroxymethyltransferase: JK629_15175.
(2) 5,10-Methylenetetrahydrofolate <=> 5,10-Methenyltetrahydrofolate. 5,10-Methylenetetrahydrofolate + NADP+ <=> 5,10-Methenyltetrahydrofolate + NADPH (R01220, EC 1.5.1.5). Catalysed by methylenetetrahydrofolate dehydrogenase (NADP+) / methenyltetrahydrofolate cyclohydrolase: JK629_02000.
(3) 5,10-Methenyltetrahydrofolate <=> 10-Formyltetrahydrofolate. 5,10-Methenyltetrahydrofolate + H2O <=> 10-Formyltetrahydrofolate + H+ (R01655, EC 3.5.4.9). Catalysed by methylenetetrahydrofolate dehydrogenase (NADP+) / methenyltetrahydrofolate cyclohydrolase: JK629_02000.
(4) 10-Formyltetrahydrofolate => Tetrahydrofolate. Tetrahydrofolate + Formate + ATP <=> ADP + Orthophosphate + 10-Formyltetrahydrofolate (R00943, EC 6.3.4.3). Catalysed by formate--tetrahydrofolate ligase: JK629_02515.

Lipoic acid biosynthesis, plants and bacteria, octanoyl-ACP => dihydrolipoyl-E2/H (module M00881, complete in this genome):
(1) Octanoyl-[acp] => [Lipoyl-carrier protein E2]-N6-octanoyl-L-lysine. Octanoyl-[acp] + Lipoyl-carrier protein E2 <=> [Lipoyl-carrier protein E2]-N6-octanoyl-L-lysine + Acyl-carrier protein (R12427, EC 2.3.1.181). Catalysed by lipoyl(octanoyl) transferase: lipB (JK629_02790).
(2) [Lipoyl-carrier protein E2]-N6-octanoyl-L-lysine => Enzyme N6-(dihydrolipoyl)lysine. [Lipoyl-carrier protein E2]-N6-octanoyl-L-lysine + [Fe-S] cluster scaffold protein carrying a [4Fe-4S]2+ cluster + 2 S-Adenosyl-L-methionine + 2 Reduced [2Fe-2S] ferredoxin + 8 H+ <=> Enzyme N6-(dihydrolipoyl)lysine + [Fe-S] cluster scaffold protein + 2 Hydrogen sulfide + 4 Fe2+ + 2 L-Methionine + 2 5'-Deoxyadenosine + 2 Oxidized [2Fe-2S] ferredoxin (R12423, EC 2.8.1.8). Catalysed by lipoyl synthase: lipA (JK629_01275).
(3) From the substrate of step 1: Octanoyl-[acp] => [Glycine cleavage system H]-N6-octanoyl-L-lysine. Octanoyl-[acp] + Glycine cleavage system H <=> [Glycine cleavage system H]-N6-octanoyl-L-lysine + Acyl-carrier protein (R12428, EC 2.3.1.181). Catalysed by lipoyl(octanoyl) transferase: lipB.
(4) [Glycine cleavage system H]-N6-octanoyl-L-lysine => Dihydrolipoylprotein. [Glycine cleavage system H]-N6-octanoyl-L-lysine + [Fe-S] cluster scaffold protein carrying a [4Fe-4S]2+ cluster + 2 S-Adenosyl-L-methionine + 2 Reduced [2Fe-2S] ferredoxin + 8 H+ <=> Dihydrolipoylprotein + [Fe-S] cluster scaffold protein + 2 Hydrogen sulfide + 4 Fe2+ + 2 L-Methionine + 2 5'-Deoxyadenosine + 2 Oxidized [2Fe-2S] ferredoxin (R12424, EC 2.8.1.8). Catalysed by lipoyl synthase: lipA.

Riboflavin biosynthesis, plants and bacteria, GTP => riboflavin/FMN/FAD (module M00125, partly present):
(1) GTP => 2,5-Diamino-6-(5-phospho-D-ribosylamino)pyrimidin-4(3H)-one. GTP + 4 H2O <=> Formate + 2,5-Diamino-6-(5-phospho-D-ribosylamino)pyrimidin-4(3H)-one + 2 Orthophosphate (R00425, EC 3.5.4.25). Catalysed by 3,4-dihydroxy 2-butanone 4-phosphate synthase / GTP cyclohydrolase II: ribB (JK629_14130).
(2) 2,5-Diamino-6-(5-phospho-D-ribosylamino)pyrimidin-4(3H)-one => 5-Amino-6-(5'-phosphoribosylamino)uracil. 2,5-Diamino-6-(5-phospho-D-ribosylamino)pyrimidin-4(3H)-one + H2O <=> 5-Amino-6-(5'-phosphoribosylamino)uracil + Ammonia (R03459, EC 3.5.4.26). Catalysed by diaminohydroxyphosphoribosylaminopyrimidine deaminase / 5-amino-6-(5-phosphoribosylamino)uracil reductase: ribD (JK629_15410).
(3) 5-Amino-6-(5'-phosphoribosylamino)uracil => 5-Amino-6-(5'-phospho-D-ribitylamino)uracil. 5-Amino-6-(5'-phospho-D-ribitylamino)uracil + NADP+ <=> 5-Amino-6-(5'-phosphoribosylamino)uracil + NADPH + H+ (R03458, EC 1.1.1.193). Catalysed by diaminohydroxyphosphoribosylaminopyrimidine deaminase / 5-amino-6-(5-phosphoribosylamino)uracil reductase: ribD.
(4) 5-Amino-6-(5'-phospho-D-ribitylamino)uracil => 5-Amino-6-(1-D-ribitylamino)uracil. Reaction R07280. No gene is listed for this step.
(5) New starting compound: D-Ribulose 5-phosphate => L-3,4-Dihydroxybutan-2-one 4-phosphate. D-Ribulose 5-phosphate <=> L-3,4-Dihydroxybutan-2-one 4-phosphate + Formate (R07281, EC 4.1.99.12). Catalysed by 3,4-dihydroxy 2-butanone 4-phosphate synthase / GTP cyclohydrolase II: ribB.
(6) 5-Amino-6-(1-D-ribitylamino)uracil + L-3,4-Dihydroxybutan-2-one 4-phosphate => 6,7-Dimethyl-8-(D-ribityl)lumazine. 5-Amino-6-(1-D-ribitylamino)uracil + L-3,4-Dihydroxybutan-2-one 4-phosphate <=> 6,7-Dimethyl-8-(D-ribityl)lumazine + 2 H2O + Orthophosphate (R04457, EC 2.5.1.78). Catalysed by 6,7-dimethyl-8-ribityllumazine synthase: JK629_14985.
(7) 6,7-Dimethyl-8-(D-ribityl)lumazine => Riboflavin. 2 6,7-Dimethyl-8-(D-ribityl)lumazine <=> Riboflavin + 5-Amino-6-(1-D-ribitylamino)uracil (R00066, EC 2.5.1.9). Catalysed by riboflavin synthase: JK629_05150.
(8) Riboflavin => FMN. ATP + Riboflavin <=> ADP + FMN (R00549, EC 2.7.1.26). Catalysed by riboflavin kinase / FMN adenylyltransferase: JK629_05895.
(9) FMN => FAD. ATP + FMN <=> Diphosphate + FAD (R00161, EC 2.7.7.2). Catalysed by riboflavin kinase / FMN adenylyltransferase: JK629_05895.

Pimeloyl-ACP biosynthesis, BioC-BioH pathway, malonyl-ACP => pimeloyl-ACP (module M00572, partly present):
(1) Malonyl-[acyl-carrier protein] => Malonyl-[acp] methyl ester. Reaction R09543. No gene is listed for this step.
(2) Malonyl-[acp] methyl ester => 3-Ketoglutaryl-[acp] methyl ester. Malonyl-[acp] methyl ester + Malonyl-[acyl-carrier protein] <=> 3-Ketoglutaryl-[acp] methyl ester + CO2 + Acyl-carrier protein (R10115, EC 2.3.1.179, 2.3.1.41). Catalysed by 3-oxoacyl-[acyl-carrier-protein] synthase I: JK629_06245, JK629_06305, JK629_06325, JK629_12795; 3-oxoacyl-[acyl-carrier-protein] synthase II: fabF (JK629_05425).
(3) 3-Ketoglutaryl-[acp] methyl ester => 3-Hydroxyglutaryl-[acp] methyl ester. 3-Ketoglutaryl-[acp] methyl ester + NADPH + H+ <=> 3-Hydroxyglutaryl-[acp] methyl ester + NADP+ (R10116, EC 1.1.1.100). Catalysed by 3-oxoacyl-[acyl-carrier protein] reductase: JK629_01365, fabG (JK629_06240), fabG (JK629_12400).
(4) 3-Hydroxyglutaryl-[acp] methyl ester => Enoylglutaryl-[acp] methyl ester. 3-Hydroxyglutaryl-[acp] methyl ester <=> Enoylglutaryl-[acp] methyl ester + H2O (R10117, EC 4.2.1.59). Catalysed by 3-hydroxyacyl-[acyl-carrier-protein] dehydratase: JK629_06350, JK629_12800.
(5) Enoylglutaryl-[acp] methyl ester => Glutaryl-[acp] methyl ester. Enoylglutaryl-[acp] methyl ester + NADPH + H+ <=> Glutaryl-[acp] methyl ester + NADP+ (R10118, EC 1.3.1.10). Catalysed by enoyl-[acyl-carrier protein] reductase I: JK629_15345.
(6) Glutaryl-[acp] methyl ester => 3-Ketopimeloyl-[acp] methyl ester. Glutaryl-[acp] methyl ester + Malonyl-[acyl-carrier protein] <=> 3-Ketopimeloyl-[acp] methyl ester + CO2 + Acyl-carrier protein (R10119, EC 2.3.1.179, 2.3.1.41). Catalysed by 3-oxoacyl-[acyl-carrier-protein] synthase I: JK629_06245, JK629_06305, JK629_06325, JK629_12795; 3-oxoacyl-[acyl-carrier-protein] synthase II: fabF.
(7) 3-Ketopimeloyl-[acp] methyl ester => 3-Hydroxypimeloyl-[acp] methyl ester. 3-Ketopimeloyl-[acp] methyl ester + NADPH + H+ <=> 3-Hydroxypimeloyl-[acp] methyl ester + NADP+ (R10120, EC 1.1.1.100). Catalysed by 3-oxoacyl-[acyl-carrier protein] reductase: JK629_01365, fabG.
(8) 3-Hydroxypimeloyl-[acp] methyl ester => Enoylpimeloyl-[acp] methyl ester. 3-Hydroxypimeloyl-[acp] methyl ester <=> Enoylpimeloyl-[acp] methyl ester + H2O (R10121, EC 4.2.1.59). Catalysed by 3-hydroxyacyl-[acyl-carrier-protein] dehydratase: JK629_06350, JK629_12800.
(9) Enoylpimeloyl-[acp] methyl ester => Pimeloyl-[acyl-carrier protein] methyl ester. Enoylpimeloyl-[acp] methyl ester + NADPH + H+ <=> Pimeloyl-[acyl-carrier protein] methyl ester + NADP+ (R10122, EC 1.3.1.10). Catalysed by enoyl-[acyl-carrier protein] reductase I: JK629_15345.
(10) Pimeloyl-[acyl-carrier protein] methyl ester => Pimeloyl-[acyl-carrier protein]. Reaction R09725. No gene is listed for this step.

Tetrahydrofolate biosynthesis, GTP => THF (module M00126, partly present):
(1) GTP => Formamidopyrimidine nucleoside triphosphate. GTP + H2O <=> Formamidopyrimidine nucleoside triphosphate (R00428, EC 3.5.4.16). Catalysed by GTP cyclohydrolase IA: folE (JK629_01875), folE (JK629_13520).
(2) Formamidopyrimidine nucleoside triphosphate => 2,5-Diaminopyrimidine nucleoside triphosphate. Formamidopyrimidine nucleoside triphosphate + H2O <=> 2,5-Diaminopyrimidine nucleoside triphosphate + Formate (R05046, EC 3.5.4.16). Catalysed by GTP cyclohydrolase IA: folE.
(3) 2,5-Diaminopyrimidine nucleoside triphosphate <=> 2,5-Diamino-6-(5'-triphosphoryl-3',4'-trihydroxy-2'-oxopentyl)-amino-4-oxopyrimidine (R05048, EC 3.5.4.16). Catalysed by GTP cyclohydrolase IA: folE.
(4) 2,5-Diamino-6-(5'-triphosphoryl-3',4'-trihydroxy-2'-oxopentyl)-amino-4-oxopyrimidine => 7,8-Dihydroneopterin 3'-triphosphate. 7,8-Dihydroneopterin 3'-triphosphate + H2O <=> 2,5-Diamino-6-(5'-triphosphoryl-3',4'-trihydroxy-2'-oxopentyl)-amino-4-oxopyrimidine (R04639, EC 3.5.4.16). Catalysed by GTP cyclohydrolase IA: folE.
(5) 7,8-Dihydroneopterin 3'-triphosphate => Dihydroneopterin phosphate. Reaction R04638. No gene is listed for this step.
(6) Dihydroneopterin phosphate => 7,8-Dihydroneopterin. Reaction R04621. No gene is listed for this step.
* Alternative to steps 5-6: 7,8-Dihydroneopterin 3'-triphosphate => 7,8-Dihydroneopterin. 7,8-Dihydroneopterin 3'-triphosphate + 3 H2O <=> 7,8-Dihydroneopterin + 3 Orthophosphate (R04620, EC 3.1.3.1). Catalysed by alkaline phosphatase: JK629_02590.
(7) 7,8-Dihydroneopterin => 6-(Hydroxymethyl)-7,8-dihydropterin. 7,8-Dihydroneopterin <=> Glycolaldehyde + 6-(Hydroxymethyl)-7,8-dihydropterin (R03504, EC 4.1.2.25). Catalysed by 7,8-dihydroneopterin aldolase/epimerase/oxygenase: folB (JK629_05005).
(8) 6-(Hydroxymethyl)-7,8-dihydropterin => 6-Hydroxymethyl-7,8-dihydropterin diphosphate. Reaction R03503. No gene is listed for this step.
(9) From the product of step 7: 6-(Hydroxymethyl)-7,8-dihydropterin => Dihydropteroate. 6-(Hydroxymethyl)-7,8-dihydropterin + 4-Aminobenzoate <=> Dihydropteroate + H2O (R03066, EC 2.5.1.15). Catalysed by dihydropteroate synthase: folP (JK629_01135).
(10) From the product of step 8: 6-Hydroxymethyl-7,8-dihydropterin diphosphate => Dihydropteroate. 6-Hydroxymethyl-7,8-dihydropterin diphosphate + 4-Aminobenzoate <=> Diphosphate + Dihydropteroate (R03067, EC 2.5.1.15). Catalysed by dihydropteroate synthase: folP.
(11) Dihydropteroate => Dihydrofolate. ATP + Dihydropteroate + L-Glutamate <=> ADP + Orthophosphate + Dihydrofolate (R02237, EC 6.3.2.12, 6.3.2.17). Catalysed by dihydrofolate synthase / folylpolyglutamate synthase: JK629_02695.
(12) Dihydrofolate <=> Tetrahydrofolate. Tetrahydrofolate + NAD+ <=> Dihydrofolate + NADH + H+ (R00936, EC 1.5.1.3). Catalysed by dihydrofolate reductase: JK629_02945. Alternatively: Tetrahydrofolate + NADP+ <=> Dihydrofolate + NADPH + H+ (R00939, EC 1.5.1.3). Catalysed by dihydrofolate reductase: JK629_02945.

NAD biosynthesis, tryptophan => quinolinate => NAD (module M00912, partly present):
(1) L-Tryptophan => L-Formylkynurenine. L-Tryptophan + Oxygen <=> L-Formylkynurenine (R00678, EC 1.13.11.11). Catalysed by tryptophan 2,3-dioxygenase: JK629_02310.
(2) L-Formylkynurenine => L-Kynurenine. Reaction R01959. No gene is listed for this step.
(3) L-Kynurenine => 3-Hydroxy-L-kynurenine. L-Kynurenine + Oxygen + NADPH + H+ <=> 3-Hydroxy-L-kynurenine + NADP+ + H2O (R01960, EC 1.14.13.9). Catalysed by kynurenine 3-monooxygenase: JK629_01350.
(4) 3-Hydroxy-L-kynurenine => 3-Hydroxyanthranilate. 3-Hydroxy-L-kynurenine + H2O <=> 3-Hydroxyanthranilate + L-Alanine (R02668, EC 3.7.1.3). Catalysed by kynureninase: kynU (JK629_01345).
(5) 3-Hydroxyanthranilate => 2-Amino-3-carboxymuconate semialdehyde. 3-Hydroxyanthranilate + Oxygen <=> 2-Amino-3-carboxymuconate semialdehyde (R02665, EC 1.13.11.6). Catalysed by 3-hydroxyanthranilate 3,4-dioxygenase: JK629_05335.
(6) 2-Amino-3-carboxymuconate semialdehyde => Quinolinate. Quinolinate + H2O <=> 2-Amino-3-carboxymuconate semialdehyde (R04293). Non-enzymatic.
(7) Quinolinate => Nicotinate D-ribonucleotide. Reaction R03348 (nadC), as in step 3 of module M00115.
(8) Nicotinate D-ribonucleotide => Deamino-NAD+. Reaction R03005 (JK629_05590), as in step 4 of module M00115.
(9) Deamino-NAD+ => NAD+. Reaction R00189 (nadE), as in step 5 of module M00115.

De novo pyrimidine biosynthesis, glutamine (+ PRPP) => UMP (module M00051, partly present):
(1) L-Glutamine => Carbamoyl phosphate. 2 ATP + L-Glutamine + HCO3- + H2O <=> 2 ADP + Orthophosphate + L-Glutamate + Carbamoyl phosphate (R00575, EC 6.3.5.5). Catalysed by carbamoyl-phosphate synthase large subunit: carB (JK629_14650); carbamoyl-phosphate synthase small subunit: carA (JK629_08760).
(2) Carbamoyl phosphate => N-Carbamoyl-L-aspartate. Carbamoyl phosphate + L-Aspartate <=> Orthophosphate + N-Carbamoyl-L-aspartate (R01397, EC 2.1.3.2). Catalysed by aspartate carbamoyltransferase catalytic subunit: JK629_13415.
(3) N-Carbamoyl-L-aspartate => (S)-Dihydroorotate. (S)-Dihydroorotate + H2O <=> N-Carbamoyl-L-aspartate (R01993, EC 3.5.2.3). Catalysed by dihydroorotase: JK629_03410, JK629_13550.
(4) (S)-Dihydroorotate => Orotate. (S)-Dihydroorotate + Quinone <=> Orotate + Hydroquinone (R01868, EC 1.3.5.2). Catalysed by dihydroorotate dehydrogenase: JK629_09995.
(5) Orotate + 5-Phospho-alpha-D-ribose 1-diphosphate => Orotidine 5'-phosphate. Orotidine 5'-phosphate + Diphosphate <=> Orotate + 5-Phospho-alpha-D-ribose 1-diphosphate (R01870, EC 2.4.2.10). Catalysed by orotate phosphoribosyltransferase: JK629_01180.
(6) Orotidine 5'-phosphate => UMP. Orotidine 5'-phosphate <=> UMP + CO2 (R00965, EC 4.1.1.23). Catalysed by orotidine-5'-phosphate decarboxylase: pyrF (JK629_01020).

Menaquinone biosynthesis, chorismate (+ polyprenyl-PP) => menaquinol (module M00116, partly present):
(1) Chorismate <=> Isochorismate. Reaction R01717. No gene is listed for this step.
(2) Isochorismate => 2-Succinyl-5-enolpyruvyl-6-hydroxy-3-cyclohexene-1-carboxylate. Isochorismate + 2-Oxoglutarate <=> 2-Succinyl-5-enolpyruvyl-6-hydroxy-3-cyclohexene-1-carboxylate + CO2 (R08165, EC 2.2.1.9). Catalysed by 2-succinyl-5-enolpyruvyl-6-hydroxy-3-cyclohexene-1-carboxylate synthase: menD (JK629_11285).
(3) 2-Succinyl-5-enolpyruvyl-6-hydroxy-3-cyclohexene-1-carboxylate => (1R,6R)-6-Hydroxy-2-succinylcyclohexa-2,4-diene-1-carboxylate. Reaction R08166. No gene is listed for this step.
(4) (1R,6R)-6-Hydroxy-2-succinylcyclohexa-2,4-diene-1-carboxylate => 2-Succinylbenzoate. Reaction R04031. No gene is listed for this step.
(5) 2-Succinylbenzoate => 2-Succinylbenzoyl-CoA. ATP + 2-Succinylbenzoate + CoA <=> AMP + Diphosphate + 2-Succinylbenzoyl-CoA (R04030, EC 6.2.1.26). Catalysed by o-succinylbenzoate---CoA ligase: JK629_00090.
(6) 2-Succinylbenzoyl-CoA => 1,4-Dihydroxy-2-naphthoyl-CoA. 2-Succinylbenzoyl-CoA <=> 1,4-Dihydroxy-2-naphthoyl-CoA + H2O (R07263, EC 4.1.3.36). Catalysed by naphthoate synthase: JK629_11310.
(7) 1,4-Dihydroxy-2-naphthoyl-CoA => 1,4-Dihydroxy-2-naphthoate. 1,4-Dihydroxy-2-naphthoyl-CoA + H2O <=> 1,4-Dihydroxy-2-naphthoate + CoA (R07262, EC 3.1.2.28). Catalysed by 1,4-dihydroxy-2-naphthoyl-CoA hydrolase: JK629_11275.
(8) 1,4-Dihydroxy-2-naphthoate + all-trans-Polyprenyl diphosphate => Demethylmenaquinol. all-trans-Polyprenyl diphosphate + 1,4-Dihydroxy-2-naphthoate <=> Demethylmenaquinol + Diphosphate + CO2 (R10757, EC 2.5.1.74). Catalysed by 1,4-dihydroxy-2-naphthoate polyprenyltransferase: menA (JK629_00115).
(9) Demethylmenaquinol => Menaquinol. Demethylmenaquinol + S-Adenosyl-L-methionine <=> Menaquinol + S-Adenosyl-L-homocysteine (R09736, EC 2.1.1.163). Catalysed by demethylmenaquinone methyltransferase / 2-methoxy-6-polyprenyl-1,4-benzoquinol methylase: ubiE (JK629_01600).

Pantothenate biosynthesis, valine/L-aspartate => pantothenate (module M00119, partly present):
(1) L-Valine <=> 3-Methyl-2-oxobutanoic acid. L-Valine + 2-Oxoglutarate <=> 3-Methyl-2-oxobutanoic acid + L-Glutamate (R01214, EC 2.6.1.42). Catalysed by branched-chain amino acid aminotransferase: JK629_00935, JK629_03735, JK629_14815.
(2) 3-Methyl-2-oxobutanoic acid => 2-Dehydropantoate. 5,10-Methylenetetrahydrofolate + 3-Methyl-2-oxobutanoic acid + H2O <=> Tetrahydrofolate + 2-Dehydropantoate (R01226, EC 2.1.2.11). Catalysed by 3-methyl-2-oxobutanoate hydroxymethyltransferase: panB (JK629_11220).
(3) 2-Dehydropantoate => (R)-Pantoate. Reaction R02472. No gene is listed for this step.
(4) New starting compound: L-Aspartate => beta-Alanine. L-Aspartate <=> beta-Alanine + CO2 (R00489, EC 4.1.1.11). Catalysed by aspartate 1-decarboxylase: JK629_03700.
(5) (R)-Pantoate + beta-Alanine => Pantothenate. ATP + (R)-Pantoate + beta-Alanine <=> AMP + Diphosphate + Pantothenate (R02473, EC 6.3.2.1). Catalysed by pantoate--beta-alanine ligase: JK629_03705.

Further reactions:
* Thiamin monophosphate => Thiamin diphosphate. ATP + Thiamin monophosphate <=> ADP + Thiamin diphosphate (R00617, EC 2.7.4.16). Catalysed by thiamine-monophosphate kinase: thiL (JK629_03880).
* 2-Methoxy-6-all-trans-polyprenyl-1,4-benzoquinol => 5-Methoxy-2-methyl-3-(all-trans-polyprenyl)benzene-1,4-diol. S-Adenosyl-L-methionine + 2-Methoxy-6-all-trans-polyprenyl-1,4-benzoquinol <=> S-Adenosyl-L-homocysteine + 5-Methoxy-2-methyl-3-(all-trans-polyprenyl)benzene-1,4-diol (R09737, EC 2.1.1.201). Catalysed by demethylmenaquinone methyltransferase / 2-methoxy-6-polyprenyl-1,4-benzoquinol methylase: ubiE.
* Cob(II)yrinate a,c diamide => Adenosyl cobyrinate a,c diamide. 2 ATP + 2 Cob(II)yrinate a,c diamide + [Reduced NADPH---hemoprotein reductase] <=> 2 Triphosphate + 2 Adenosyl cobyrinate a,c diamide + [Oxidized NADPH---hemoprotein reductase] (R12184, EC 2.5.1.17). Catalysed by cob(I)alamin adenosyltransferase: JK629_00700.
* Coproporphyrin III => Fe-coproporphyrin III. Fe-coproporphyrin III + 2 H+ <=> Coproporphyrin III + Fe2+ (R11329, EC 4.99.1.9). Catalysed by protoporphyrin/coproporphyrin ferrochelatase: hemH.
* D-Fructose 6-phosphate => D-Mannose 6-phosphate. D-Mannose 6-phosphate <=> D-Fructose 6-phosphate (R00772, EC 5.3.1.8). Catalysed by mannose-6-phosphate isomerase: JK629_09475.
* UDP-glucose => UDP-glucuronate. UDP-glucose + H2O + 2 NAD+ <=> UDP-glucuronate + 2 NADH + 2 H+ (R00286, EC 1.1.1.22). Catalysed by UDPglucose 6-dehydrogenase: JK629_04835.
* D-Glucuronate => L-Gulonate. L-Gulonate + NADP+ <=> D-Glucuronate + NADPH + H+ (R01481, EC 1.1.1.2). Catalysed by alcohol dehydrogenase (NADP+): JK629_12175.
* 2-Oxo-3-hydroxy-4-phosphobutanoate <=> O-Phospho-4-hydroxy-L-threonine. O-Phospho-4-hydroxy-L-threonine + 2-Oxoglutarate <=> 2-Oxo-3-hydroxy-4-phosphobutanoate + L-Glutamate (R05085, EC 2.6.1.52). Catalysed by phosphoserine aminotransferase: serC (JK629_13485).
* 3-Amino-2-oxopropyl phosphate => Pyridoxine phosphate. 3-Amino-2-oxopropyl phosphate + 1-Deoxy-D-xylulose 5-phosphate <=> Pyridoxine phosphate + Orthophosphate + 2 H2O (R05838, EC 2.6.99.2). Catalysed by pyridoxine 5-phosphate synthase: JK629_06700.
* Pyridoxine phosphate => Pyridoxal phosphate. Pyridoxine phosphate + Oxygen <=> Hydrogen peroxide + Pyridoxal phosphate (R00278, EC 1.4.3.5). Catalysed by pyridoxamine 5'-phosphate oxidase: pdxH (JK629_13400).
* Thiamin monophosphate => Thiamine. Thiamin monophosphate + H2O <=> Thiamine + Orthophosphate (R02135, EC 3.1.3.1). Catalysed by alkaline phosphatase: JK629_02590.
* 3-Aminopropanal => beta-Alanine. 3-Aminopropanal + NAD+ + H2O <=> beta-Alanine + NADH + H+ (R00904, EC 1.2.1.3). Catalysed by aldehyde dehydrogenase (NAD+): JK629_10405.
* gamma-L-Glutamyl-L-cysteine => Glutathione. ATP + gamma-L-Glutamyl-L-cysteine + Glycine <=> ADP + Orthophosphate + Glutathione (R00497, EC 6.3.2.3). Catalysed by glutathione synthase: JK629_10570.
* Chorismate => 4-Amino-4-deoxychorismate. Chorismate + L-Glutamine <=> 4-Amino-4-deoxychorismate + L-Glutamate (R01716, EC 2.6.1.85). Catalysed by para-aminobenzoate synthetase component I: pabB (JK629_11130).
* Heme => Heme O. Heme + H2O + trans,trans-Farnesyl diphosphate <=> Heme O + Diphosphate (R07411, EC 2.5.1.141). Catalysed by heme o synthase: cyoE (JK629_06520).
* Heme O => Heme A. Heme O + H2O + 2 Acceptor <=> Heme A + 2 Reduced acceptor (R07412, EC 1.17.99.9). Catalysed by heme a synthase: JK629_00350.
* GTP => 7,8-Dihydroneopterin 3'-triphosphate. GTP + H2O <=> 7,8-Dihydroneopterin 3'-triphosphate + Formate (R00424, EC 3.5.4.16). Catalysed by GTP cyclohydrolase IA: folE.
* 7,8-Dihydroneopterin 3'-triphosphate => 6-Pyruvoyltetrahydropterin. 7,8-Dihydroneopterin 3'-triphosphate <=> 6-Pyruvoyltetrahydropterin + Triphosphate (R04286, EC 4.2.3.12). Catalysed by 6-pyruvoyltetrahydropterin/6-carboxytetrahydropterin synthase: JK629_05510, JK629_09470.
* NAD+ => NADP+. ATP + NAD+ <=> ADP + NADP+ (R00104, EC 2.7.1.23). Catalysed by NAD+ kinase: JK629_06690.
* Dihydrofolate <=> Folate. Dihydrofolate + NAD+ <=> Folate + NADH + H+ (R02235, EC 1.5.1.3). Catalysed by dihydrofolate reductase: JK629_02945.
* Folate => Tetrahydrofolate. Tetrahydrofolate + 2 NAD+ <=> Folate + 2 NADH + 2 H+ (R00937, EC 1.5.1.3). Catalysed by dihydrofolate reductase: JK629_02945.
* Tetrahydrofolate <=> THF-L-glutamate. ATP + Tetrahydrofolate + L-Glutamate <=> ADP + Orthophosphate + THF-L-glutamate (R00942, EC 6.3.2.17). Catalysed by dihydrofolate synthase / folylpolyglutamate synthase: JK629_02695.
* Folate => Tetrahydrofolate. Tetrahydrofolate + 2 NADP+ <=> Folate + 2 NADPH + 2 H+ (R00940, EC 1.5.1.3). Catalysed by dihydrofolate reductase: JK629_02945.
* Dihydrofolate <=> Folate. Dihydrofolate + NADP+ <=> Folate + NADPH + H+ (R02236, EC 1.5.1.3). Catalysed by dihydrofolate reductase: JK629_02945.
* Enzyme N6-(dihydrolipoyl)lysine <=> Enzyme N6-(lipoyl)lysine. Enzyme N6-(dihydrolipoyl)lysine + NAD+ <=> Enzyme N6-(lipoyl)lysine + NADH + H+ (R07618, EC 1.8.1.4). Catalysed by dihydrolipoyl dehydrogenase: lpdA (JK629_12210), lpdA (JK629_14050).
* L-Methionine => S-Adenosyl-L-methionine. Orthophosphate + Diphosphate + S-Adenosyl-L-methionine <=> ATP + L-Methionine + H2O (R00177, EC 2.5.1.6). Catalysed by S-adenosylmethionine synthetase: JK629_08265.
* Cob(I)alamin => Cobamide coenzyme. ATP + Cob(I)alamin <=> Triphosphate + Cobamide coenzyme (R01492, EC 2.5.1.17). Catalysed by cob(I)alamin adenosyltransferase: JK629_00700.
* 3-(4-Hydroxyphenyl)pyruvate => Homogentisate. 3-(4-Hydroxyphenyl)pyruvate + Oxygen <=> Homogentisate + CO2 (R02521, EC 1.13.11.27). Catalysed by 4-hydroxyphenylpyruvate dioxygenase: hppD (JK629_04015).
* L-Cysteine => [Enzyme]-S-sulfanylcysteine. [Enzyme]-cysteine + L-Cysteine <=> [Enzyme]-S-sulfanylcysteine + L-Alanine (R07460, EC 2.8.1.7). Catalysed by cysteine desulfurase: JK629_11720, JK629_12140.
* Octanoic acid => [Lipoyl-carrier protein E2]-N6-octanoyl-L-lysine. ATP + Octanoic acid + Lipoyl-carrier protein E2 <=> [Lipoyl-carrier protein E2]-N6-octanoyl-L-lysine + AMP + Diphosphate (R12429, EC 6.3.1.20). Catalysed by lipoate---protein ligase: JK629_11915.
* 7,8-Dihydrobiopterin => Tetrahydrobiopterin. Tetrahydrobiopterin + NADP+ <=> 7,8-Dihydrobiopterin + NADPH + H+ (R11765, EC 1.5.1.3). Catalysed by dihydrofolate reductase: JK629_02945.
* THF-polyglutamate <=> THF-polyglutamate. ATP + THF-polyglutamate(n) + L-Glutamate <=> ADP + Orthophosphate + THF-polyglutamate(n+1) (R04241, EC 6.3.2.17). Catalysed by dihydrofolate synthase / folylpolyglutamate synthase: JK629_02695.

Modules complete in this genome:
* Adenine ribonucleotide biosynthesis, IMP => ADP,ATP (M00049)
* Pyrimidine ribonucleotide biosynthesis, UMP => UDP/UTP,CDP/CTP (M00052)
* C1-unit interconversion, prokaryotes (M00140)
* NAD biosynthesis, aspartate => quinolinate => NAD (M00115)
* Coenzyme A biosynthesis, pantothenate => CoA (M00120)
* Heme biosynthesis, plants and bacteria, glutamate => heme (M00121)
* Lipoic acid biosynthesis, plants and bacteria, octanoyl-ACP => dihydrolipoyl-E2/H (M00881)
